Pathway: Biosynthesis of cofactors - Bombilactobacillus bombi
KEGG pathway lbm01240
Organism: Bombilactobacillus bombi (Prokaryotes > Bacteria > Bacilli > Bombilactobacillus)
Genes are placed on KEGG's reference pathway by orthology. The organism may not use every step.
Only part of this genome's gene assignments is listed here.
Class: Pathway map

[Coenzyme A biosynthesis, pantothenate => CoA (module M00120, complete in this genome)]
Step 1: Pantothenate => D-4'-Phosphopantothenate. ATP + Pantothenate <=> ADP + D-4'-Phosphopantothenate (R03018, EC 2.7.1.33). Catalysed by type I pantothenate kinase: DS830_06015, DS830_07950.
Step 2: D-4'-Phosphopantothenate => (R)-4'-Phosphopantothenoyl-L-cysteine. CTP + D-4'-Phosphopantothenate + L-Cysteine <=> CMP + Diphosphate + (R)-4'-Phosphopantothenoyl-L-cysteine (R04231, EC 6.3.2.5). Catalysed by phosphopantothenoylcysteine decarboxylase / phosphopantothenate---cysteine ligase: coaBC (DS830_06910).
Step 3: (R)-4'-Phosphopantothenoyl-L-cysteine => Pantetheine 4'-phosphate. (R)-4'-Phosphopantothenoyl-L-cysteine <=> Pantetheine 4'-phosphate + CO2 (R03269, EC 4.1.1.36). Catalysed by phosphopantothenoylcysteine decarboxylase / phosphopantothenate---cysteine ligase: coaBC.
Step 4: Pantetheine 4'-phosphate => Dephospho-CoA. ATP + Pantetheine 4'-phosphate <=> Diphosphate + Dephospho-CoA (R03035, EC 2.7.7.3). Catalysed by pantetheine-phosphate adenylyltransferase: DS830_03680.
Step 5: Dephospho-CoA => CoA. ATP + Dephospho-CoA <=> ADP + CoA (R00130, EC 2.7.1.24). Catalysed by dephospho-CoA kinase: DS830_01830.

[Menaquinone biosynthesis, chorismate (+ polyprenyl-PP) => menaquinol (module M00116, partly present)]
Step 1: Chorismate <=> Isochorismate (R01717, EC 5.4.4.2). Catalysed by menaquinone-specific isochorismate synthase: DS830_07155.
Step 2: Isochorismate => 2-Succinyl-5-enolpyruvyl-6-hydroxy-3-cyclohexene-1-carboxylate. Isochorismate + 2-Oxoglutarate <=> 2-Succinyl-5-enolpyruvyl-6-hydroxy-3-cyclohexene-1-carboxylate + CO2 (R08165, EC 2.2.1.9). Catalysed by 2-succinyl-5-enolpyruvyl-6-hydroxy-3-cyclohexene-1-carboxylate synthase: DS830_07160.
Step 3: 2-Succinyl-5-enolpyruvyl-6-hydroxy-3-cyclohexene-1-carboxylate => (1R,6R)-6-Hydroxy-2-succinylcyclohexa-2,4-diene-1-carboxylate. 2-Succinyl-5-enolpyruvyl-6-hydroxy-3-cyclohexene-1-carboxylate <=> (1R,6R)-6-Hydroxy-2-succinylcyclohexa-2,4-diene-1-carboxylate + Pyruvate (R08166, EC 4.2.99.20). Catalysed by 2-succinyl-6-hydroxy-2,4-cyclohexadiene-1-carboxylate synthase: menH (DS830_07165).
Step 4: (1R,6R)-6-Hydroxy-2-succinylcyclohexa-2,4-diene-1-carboxylate => 2-Succinylbenzoate. 2-Succinylbenzoate + H2O <=> (1R,6R)-6-Hydroxy-2-succinylcyclohexa-2,4-diene-1-carboxylate (R04031, EC 4.2.1.113). Catalysed by o-succinylbenzoate synthase: menC (DS830_07170).
Step 5: 2-Succinylbenzoate => 2-Succinylbenzoyl-CoA. ATP + 2-Succinylbenzoate + CoA <=> AMP + Diphosphate + 2-Succinylbenzoyl-CoA (R04030, EC 6.2.1.26). Catalysed by o-succinylbenzoate---CoA ligase: menE (DS830_08455).
Step 6: 2-Succinylbenzoyl-CoA => 1,4-Dihydroxy-2-naphthoyl-CoA. 2-Succinylbenzoyl-CoA <=> 1,4-Dihydroxy-2-naphthoyl-CoA + H2O (R07263, EC 4.1.3.36). Catalysed by naphthoate synthase: DS830_08460.
Step 7: 1,4-Dihydroxy-2-naphthoyl-CoA => 1,4-Dihydroxy-2-naphthoate. 1,4-Dihydroxy-2-naphthoyl-CoA + H2O <=> 1,4-Dihydroxy-2-naphthoate + CoA (R07262, EC 3.1.2.28). Catalysed by 1,4-dihydroxy-2-naphthoyl-CoA hydrolase: DS830_08465.
Step 8: 1,4-Dihydroxy-2-naphthoate + all-trans-Polyprenyl diphosphate => Demethylmenaquinol. all-trans-Polyprenyl diphosphate + 1,4-Dihydroxy-2-naphthoate <=> Demethylmenaquinol + Diphosphate + CO2 (R10757, EC 2.5.1.74). Catalysed by 1,4-dihydroxy-2-naphthoate polyprenyltransferase: DS830_07545.
Step 9: Demethylmenaquinol => Menaquinol. Reaction R09736.

[De novo pyrimidine biosynthesis, glutamine (+ PRPP) => UMP (module M00051, partly present)]
Step 1: L-Glutamine => Carbamoyl phosphate. 2 ATP + L-Glutamine + HCO3- + H2O <=> 2 ADP + Orthophosphate + L-Glutamate + Carbamoyl phosphate (R00575, EC 6.3.5.5). Catalysed by carbamoyl-phosphate synthase large subunit: DS830_03275, DS830_05520; carbamoyl-phosphate synthase small subunit: DS830_03270, DS830_05525.
Step 2: Carbamoyl phosphate => N-Carbamoyl-L-aspartate. Carbamoyl phosphate + L-Aspartate <=> Orthophosphate + N-Carbamoyl-L-aspartate (R01397, EC 2.1.3.2). Catalysed by aspartate carbamoyltransferase catalytic subunit: DS830_05535.
Step 3: N-Carbamoyl-L-aspartate => (S)-Dihydroorotate. (S)-Dihydroorotate + H2O <=> N-Carbamoyl-L-aspartate (R01993, EC 3.5.2.3). Catalysed by dihydroorotase: DS830_05530.
Step 4: (S)-Dihydroorotate => Orotate. (S)-Dihydroorotate + NAD+ <=> Orotate + H+ + NADH (R01869, EC 1.3.1.14). Catalysed by dihydroorotate dehydrogenase (NAD+) catalytic subunit: DS830_05515.
Step 5: Orotate + 5-Phospho-alpha-D-ribose 1-diphosphate => Orotidine 5'-phosphate. Orotidine 5'-phosphate + Diphosphate <=> Orotate + 5-Phospho-alpha-D-ribose 1-diphosphate (R01870, EC 2.4.2.10). Catalysed by orotate phosphoribosyltransferase: DS830_07095.
Step 6: Orotidine 5'-phosphate => UMP. Orotidine 5'-phosphate <=> UMP + CO2 (R00965, EC 4.1.1.23). Catalysed by orotidine-5'-phosphate decarboxylase: DS830_07090.

[Adenine ribonucleotide biosynthesis, IMP => ADP,ATP (module M00049, partly present)]
Step 1: IMP => N6-(1,2-Dicarboxyethyl)-AMP. GTP + IMP + L-Aspartate <=> GDP + Orthophosphate + N6-(1,2-Dicarboxyethyl)-AMP (R01135, EC 6.3.4.4). Catalysed by adenylosuccinate synthase: DS830_07385.
Step 2: N6-(1,2-Dicarboxyethyl)-AMP => AMP. N6-(1,2-Dicarboxyethyl)-AMP <=> Fumarate + AMP (R01083, EC 4.3.2.2). Catalysed by adenylosuccinate lyase: DS830_05295.
Step 3: AMP => ADP. ATP + AMP <=> 2 ADP (R00127, EC 2.7.4.3). Catalysed by adenylate kinase: DS830_00640.
Step 4: ADP => ATP. Reaction R00331.

[Pyrimidine ribonucleotide biosynthesis, UMP => UDP/UTP,CDP/CTP (module M00052, partly present)]
Step 1: UMP <=> UDP. ATP + UMP <=> ADP + UDP (R00158, EC 2.7.4.22). Catalysed by uridylate kinase: DS830_02340.
Step 2: UDP <=> UTP. Reaction R00156.
Step 3: UTP => CTP. ATP + UTP + Ammonia <=> ADP + Orthophosphate + CTP (R00571, EC 6.3.4.2). Catalysed by CTP synthase: DS830_00325. Alternatively: ATP + UTP + L-Glutamine + H2O <=> ADP + Orthophosphate + CTP + L-Glutamate (R00573, EC 6.3.4.2). Catalysed by CTP synthase: DS830_00325.
Step 4: CTP <=> CDP. Reaction R00570.

[C1-unit interconversion, prokaryotes (module M00140, partly present)]
Step 1: Tetrahydrofolate => 5,10-Methylenetetrahydrofolate. Reaction R00945.
Step 2: 5,10-Methylenetetrahydrofolate <=> 5,10-Methenyltetrahydrofolate. 5,10-Methylenetetrahydrofolate + NADP+ <=> 5,10-Methenyltetrahydrofolate + NADPH (R01220, EC 1.5.1.5). Catalysed by methylenetetrahydrofolate dehydrogenase (NADP+) / methenyltetrahydrofolate cyclohydrolase: DS830_02130.
Step 3: 5,10-Methenyltetrahydrofolate <=> 10-Formyltetrahydrofolate. 5,10-Methenyltetrahydrofolate + H2O <=> 10-Formyltetrahydrofolate + H+ (R01655, EC 3.5.4.9). Catalysed by methylenetetrahydrofolate dehydrogenase (NADP+) / methenyltetrahydrofolate cyclohydrolase: DS830_02130.
Step 4: 10-Formyltetrahydrofolate => Tetrahydrofolate. Tetrahydrofolate + Formate + ATP <=> ADP + Orthophosphate + 10-Formyltetrahydrofolate (R00943, EC 6.3.4.3). Catalysed by formate--tetrahydrofolate ligase: DS830_03250.

[Further reactions]
- L-Glutamate => L-Glutamyl-tRNA(Glu). tRNA(Glu) + L-Glutamate + ATP <=> L-Glutamyl-tRNA(Glu) + Diphosphate + AMP (R05578, EC 6.1.1.24). Catalysed by nondiscriminating glutamyl-tRNA synthetase: DS830_00815.
- 3-Ketoglutaryl-[acp] methyl ester => 3-Hydroxyglutaryl-[acp] methyl ester. 3-Ketoglutaryl-[acp] methyl ester + NADPH + H+ <=> 3-Hydroxyglutaryl-[acp] methyl ester + NADP+ (R10116, EC 1.1.1.100). Catalysed by 3-oxoacyl-[acyl-carrier protein] reductase: DS830_04770, DS830_04790.
- 3-Ketopimeloyl-[acp] methyl ester => 3-Hydroxypimeloyl-[acp] methyl ester. 3-Ketopimeloyl-[acp] methyl ester + NADPH + H+ <=> 3-Hydroxypimeloyl-[acp] methyl ester + NADP+ (R10120, EC 1.1.1.100). Catalysed by 3-oxoacyl-[acyl-carrier protein] reductase: DS830_04770, DS830_04790.
- Riboflavin => FMN. ATP + Riboflavin <=> ADP + FMN (R00549, EC 2.7.1.26). Catalysed by riboflavin kinase / FMN adenylyltransferase: ribF (DS830_02410).
- FMN => FAD. ATP + FMN <=> Diphosphate + FAD (R00161, EC 2.7.7.2). Catalysed by riboflavin kinase / FMN adenylyltransferase: ribF.
- Adenylyl-[sulfur-carrier protein] => Thiocarboxy-[sulfur-carrier protein]. [Enzyme]-S-sulfanylcysteine + Adenylyl-[sulfur-carrier protein] + Reduced acceptor <=> AMP + Thiocarboxy-[sulfur-carrier protein] + [Enzyme]-cysteine + Acceptor (R07461, EC 2.8.1.4). Catalysed by tRNA uracil 4-sulfurtransferase: thiI (DS830_03940).
- 4-Amino-2-methyl-5-(phosphooxymethyl)pyrimidine => 4-Amino-5-hydroxymethyl-2-methylpyrimidine diphosphate. ATP + 4-Amino-2-methyl-5-(phosphooxymethyl)pyrimidine <=> ADP + 4-Amino-5-hydroxymethyl-2-methylpyrimidine diphosphate (R04509, EC 2.7.4.7). Catalysed by hydroxymethylpyrimidine/phosphomethylpyrimidine kinase: thiD (DS830_07595), thiD (DS830_07805).
- 4-Amino-5-hydroxymethyl-2-methylpyrimidine diphosphate + 2-(2-Carboxy-4-methylthiazol-5-yl)ethyl phosphate => Thiamin monophosphate. 4-Amino-5-hydroxymethyl-2-methylpyrimidine diphosphate + 2-(2-Carboxy-4-methylthiazol-5-yl)ethyl phosphate <=> Thiamin monophosphate + Diphosphate + CO2 (R10712, EC 2.5.1.3). Catalysed by thiamine-phosphate pyrophosphorylase: DS830_07800.
- 3-Hydroxy-L-kynurenine => 3-Hydroxyanthranilate. 3-Hydroxy-L-kynurenine + H2O <=> 3-Hydroxyanthranilate + L-Alanine (R02668, EC 3.7.1.3). Catalysed by kynureninase: kynU (DS830_06765).
- Nicotinate D-ribonucleotide => Deamino-NAD+. ATP + Nicotinate D-ribonucleotide <=> Diphosphate + Deamino-NAD+ (R03005, EC 2.7.7.18). Catalysed by nicotinate-nucleotide adenylyltransferase: DS830_01905.
- Deamino-NAD+ => NAD+. ATP + Deamino-NAD+ + Ammonia <=> AMP + Diphosphate + NAD+ (R00189, EC 6.3.1.5). Catalysed by NAD+ synthase: DS830_05330.
- D-Fructose 6-phosphate => D-Mannose 6-phosphate. D-Mannose 6-phosphate <=> D-Fructose 6-phosphate (R00772, EC 5.3.1.8). Catalysed by mannose-6-phosphate isomerase: DS830_01110.
- Dihydropteroate => Dihydrofolate. ATP + Dihydropteroate + L-Glutamate <=> ADP + Orthophosphate + Dihydrofolate (R02237, EC 6.3.2.12, 6.3.2.17). Catalysed by dihydrofolate synthase / folylpolyglutamate synthase: DS830_03930.
- Dihydrofolate <=> Tetrahydrofolate. Tetrahydrofolate + NAD+ <=> Dihydrofolate + NADH + H+ (R00936, EC 1.5.1.3). Catalysed by dihydrofolate reductase: DS830_03440.
- Dihydrofolate <=> Tetrahydrofolate. Tetrahydrofolate + NADP+ <=> Dihydrofolate + NADPH + H+ (R00939, EC 1.5.1.3). Catalysed by dihydrofolate reductase: DS830_03440.
- D-Glucose 1-phosphate => UDP-glucose. UTP + D-Glucose 1-phosphate <=> Diphosphate + UDP-glucose (R00289, EC 2.7.7.9). Catalysed by UTP--glucose-1-phosphate uridylyltransferase: galU (DS830_05105).
- 2-Dehydropantoate => (R)-Pantoate. (R)-Pantoate + NADP+ <=> 2-Dehydropantoate + NADPH + H+ (R02472, EC 1.1.1.169). Catalysed by 2-dehydropantoate 2-reductase: DS830_05760.
- Thiamine => Thiamin diphosphate. ATP + Thiamine <=> AMP + Thiamin diphosphate (R00619, EC 2.7.6.2). Catalysed by thiamine pyrophosphokinase: DS830_02205.
- L-Valine <=> 3-Methyl-2-oxobutanoic acid. L-Valine + 2-Oxoglutarate <=> 3-Methyl-2-oxobutanoic acid + L-Glutamate (R01214, EC 2.6.1.42). Catalysed by branched-chain amino acid aminotransferase: DS830_05160.
- Dihydrolipoylprotein => Enzyme N6-(dihydrolipoyl)lysine. Dihydrolipoylprotein + Lipoyl-carrier protein E2 <=> Glycine cleavage system H + Enzyme N6-(dihydrolipoyl)lysine (R12432, EC 2.3.1.204). Catalysed by lipoyl-[GcvH]:protein N-lipoyltransferase: DS830_00310.
- Phylloquinone => Phylloquinol. Phylloquinone + NADH + H+ <=> Phylloquinol + NAD+ (R03816, EC 1.6.5.2). Catalysed by NAD(P)H dehydrogenase (quinone): DS830_04170, DS830_06475.
- 4-Methyl-5-(2-phosphooxyethyl)thiazole + 4-Amino-5-hydroxymethyl-2-methylpyrimidine diphosphate => Thiamin monophosphate. 4-Amino-5-hydroxymethyl-2-methylpyrimidine diphosphate + 4-Methyl-5-(2-phosphooxyethyl)thiazole <=> Diphosphate + Thiamin monophosphate (R03223, EC 2.5.1.3). Catalysed by thiamine-phosphate pyrophosphorylase: DS830_07800.
- Menaquinone => Menaquinol. Menaquinone + H+ + NADH <=> Menaquinol + NAD+ (R02964, EC 1.6.5.2). Catalysed by NAD(P)H dehydrogenase (quinone): DS830_04170, DS830_06475.
- NAD+ => NADP+. ATP + NAD+ <=> ADP + NADP+ (R00104, EC 2.7.1.23). Catalysed by NAD+ kinase: DS830_04930.
- Dihydrofolate <=> Folate. Dihydrofolate + NAD+ <=> Folate + NADH + H+ (R02235, EC 1.5.1.3). Catalysed by dihydrofolate reductase: DS830_03440.
- Folate => Tetrahydrofolate. Tetrahydrofolate + 2 NAD+ <=> Folate + 2 NADH + 2 H+ (R00937, EC 1.5.1.3). Catalysed by dihydrofolate reductase: DS830_03440.
- Tetrahydrofolate <=> THF-L-glutamate. ATP + Tetrahydrofolate + L-Glutamate <=> ADP + Orthophosphate + THF-L-glutamate (R00942, EC 6.3.2.17). Catalysed by dihydrofolate synthase / folylpolyglutamate synthase: DS830_03930.
- Folate => Tetrahydrofolate. Tetrahydrofolate + 2 NADP+ <=> Folate + 2 NADPH + 2 H+ (R00940, EC 1.5.1.3). Catalysed by dihydrofolate reductase: DS830_03440.
- Dihydrofolate <=> Folate. Dihydrofolate + NADP+ <=> Folate + NADPH + H+ (R02236, EC 1.5.1.3). Catalysed by dihydrofolate reductase: DS830_03440.
- 4-Amino-5-hydroxymethyl-2-methylpyrimidine => 4-Amino-2-methyl-5-(phosphooxymethyl)pyrimidine. ATP + 4-Amino-5-hydroxymethyl-2-methylpyrimidine <=> ADP + 4-Amino-2-methyl-5-(phosphooxymethyl)pyrimidine (R03471, EC 2.7.1.49). Catalysed by hydroxymethylpyrimidine/phosphomethylpyrimidine kinase: thiD.
- 5-(2-Hydroxyethyl)-4-methylthiazole => 4-Methyl-5-(2-phosphooxyethyl)thiazole. ATP + 5-(2-Hydroxyethyl)-4-methylthiazole <=> ADP + 4-Methyl-5-(2-phosphooxyethyl)thiazole (R04448, EC 2.7.1.50). Catalysed by hydroxyethylthiazole kinase: DS830_07810.
- Enzyme N6-(dihydrolipoyl)lysine <=> Enzyme N6-(lipoyl)lysine. Enzyme N6-(dihydrolipoyl)lysine + NAD+ <=> Enzyme N6-(lipoyl)lysine + NADH + H+ (R07618, EC 1.8.1.4). Catalysed by dihydrolipoyl dehydrogenase: lpdA (DS830_03710).
- Pyridoxal <=> Pyridoxal phosphate. ATP + Pyridoxal <=> ADP + Pyridoxal phosphate (R00174, EC 2.7.1.35). Catalysed by pyridoxine kinase: DS830_00090.
- L-Methionine => S-Adenosyl-L-methionine. Orthophosphate + Diphosphate + S-Adenosyl-L-methionine <=> ATP + L-Methionine + H2O (R00177, EC 2.5.1.6). Catalysed by S-adenosylmethionine synthetase: DS830_01625.
- Nicotinate => Nicotinate D-ribonucleotide. Nicotinate D-ribonucleotide + Diphosphate + ADP + Orthophosphate <=> Nicotinate + 5-Phospho-alpha-D-ribose 1-diphosphate + ATP + H2O + H+ (R01724, EC 6.3.4.21). Catalysed by nicotinate phosphoribosyltransferase: DS830_05335.
- Pyridoxine <=> Pyridoxine phosphate. ATP + Pyridoxine <=> ADP + Pyridoxine phosphate (R01909, EC 2.7.1.35). Catalysed by pyridoxine kinase: DS830_00090.
- L-Cysteine => [Enzyme]-S-sulfanylcysteine. [Enzyme]-cysteine + L-Cysteine <=> [Enzyme]-S-sulfanylcysteine + L-Alanine (R07460, EC 2.8.1.7). Catalysed by cysteine desulfurase: DS830_03775, DS830_03945.
- Octanoic acid => [Lipoyl-carrier protein E2]-N6-octanoyl-L-lysine. ATP + Octanoic acid + Lipoyl-carrier protein E2 <=> [Lipoyl-carrier protein E2]-N6-octanoyl-L-lysine + AMP + Diphosphate (R12429, EC 6.3.1.20). Catalysed by lipoate---protein ligase: DS830_05750, DS830_08020.
- 7,8-Dihydrobiopterin => Tetrahydrobiopterin. Tetrahydrobiopterin + NADP+ <=> 7,8-Dihydrobiopterin + NADPH + H+ (R11765, EC 1.5.1.3). Catalysed by dihydrofolate reductase: DS830_03440.
- THF-polyglutamate <=> THF-polyglutamate. ATP + THF-polyglutamate(n) + L-Glutamate <=> ADP + Orthophosphate + THF-polyglutamate(n+1) (R04241, EC 6.3.2.17). Catalysed by dihydrofolate synthase / folylpolyglutamate synthase: DS830_03930.

[Modules complete in this genome]
- Coenzyme A biosynthesis, pantothenate => CoA (M00120)
